Cardiolipin Biosynthesis CL(18:0/22:6(4Z,7Z,10Z,13Z,16Z,19Z)/14:0/18:4(6Z,9Z,12Z,15Z)) (SMP0651510)

Organism: Rattus norvegicus
Category: Metabolite Pathway / Metabolic
Propagated by homology from S

Summary:
Cardiolipin (CL) is an important component of the inner mitochondrial membrane where it constitutes about 20% of the total lipid composition. It is essential for the optimal function of numerous enzymes that are involved in mitochondrial energy metabolism (Wikipedia). Cardiolipin biosynthesis occurs mainly in the mitochondria, but there also exists an alternative synthesis route for CDP-diacylglycerol that takes place in the endoplasmic reticulum. This second route may supplement this pathway. All membrane-localized enzymes are coloured dark green in the image. First, dihydroxyacetone phosphate (or glycerone phosphate) from glycolysis is used by the cytosolic enzyme glycerol-3-phosphate dehydrogenase [NAD(+)] to synthesize sn-glycerol 3-phosphate. Second, the mitochondrial outer membrane enzyme glycerol-3-phosphate acyltransferase esterifies an acyl-group to the sn-1 position of sn-glycerol 3-phosphate to form 1-acyl-sn-glycerol 3-phosphate (lysophosphatidic acid or LPA). Third, the enzyme 1-acyl-sn-glycerol-3-phosphate acyltransferase converts LPA into phosphatidic acid (PA or 1,2-diacyl-sn-glycerol 3-phosphate) by esterifying an acyl-group to the sn-2 position of the glycerol backbone. PA is then transferred to the inner mitochondrial membrane to continue cardiolipin synthesis. Fourth, magnesium-dependent phosphatidate cytidylyltransferase catalyzes the conversion of PA into CDP-diacylglycerol. Fifth, CDP-diacylglycerol--glycerol-3-phosphate 3-phosphatidyltransferase synthesizes phosphatidylglycerophosphate (PGP). Sixth, phosphatidylglycerophosphatase and protein-tyrosine phosphatase dephosphorylates PGP to form phosphatidylglycerol (PG). Last, cardiolipin synthase catalyzes the synthesis of cardiolipin by transferring a phosphatidyl group from a second CDP-diacylglycerol to PG. It requires a divalent metal cation cofactor.

References:
PMID 15057822, PMID 22673903, PMID 15489334, PMID 15632090